L-asparagine degradation II in Enterobacter hormaechei
Subsystem of Enterobacter-Hormaechei (paromita98/RECONSTRUCTION-OF-GENOME-SCALE-METABOLIC-MODEL), a genome-scale metabolic model of Enterobacter hormaechei. It holds 3 reactions and 1 gene.

1. 2-Oxoglutaramate amidohydrolase (rxn00200_c0), EC 3.5.1.3
   H2O + 2-Oxoglutaramate → NH3 + 2-Oxoglutarate  (cytosol)
   Genes: NZ_CP035385_1_872347_871583

2. 2-Oxosuccinamate amidohydrolase (rxn00254_c0), EC 3.5.1.3
   H2O + 2-Oxosuccinamate → NH3 + Oxaloacetate  (cytosol)
   Genes: NZ_CP035385_1_872347_871583

3. Monoamide of a dicarboxylic acid amidohydrolase (rxn06489_c0), EC 3.5.1.3
   H2O + Monoamide of a dicarboxylic acid ⇌ NH3 + Dicarboxylate  (cytosol)
   Genes: NZ_CP035385_1_872347_871583